One subsystem of Path2Models BMID000000141573, a genome-scale metabolic model of Burkholderia mallei (strain ATCC 23344): 9 reactions and 12 genes.
The model assigns no subsystems; reactions are grouped by the KEGG pathway of their KEGG reaction, so a group may be only a fragment of its pathway. Arrows are two-way because the pipeline did not curate directions.

1. glycine oxidase, EC 1.4.3.19
   2-iminoacetate ⇌ glycine  (intracellular)
   Genes: BMA2730

2. L-cysteine:[ThiI] sulfurtransferase, EC 2.8.1.7
   L-cysteine zwitterion + [Enzyme]-cysteine ⇌ L-alanine zwitterion + [Enzyme]-S-sulfanylcysteine  (intracellular)
   Genes: BMA0610 or BMA1708 or BMAA0379 or BMAA0933

3. ATP:4-amino-2-methyl-5-phosphomethylpyrimidine phosphotransferase, EC 2.7.4.7
   2-Methyl-4-amino-5-hydroxymethylpyrimidine diphosphate + ADP ⇌ ATP + 4-amino-2-methyl-5-phosphonatomethylpyrimidine(2-)  (intracellular)
   Genes: BMA1577 or BMA2000

4. ATP:4-amino-5-hydroxymethyl-2-methylpyrimidine 5-phosphotransferase, EC 2.7.1.49
   H(+) + ADP + 4-amino-2-methyl-5-phosphonatomethylpyrimidine(2-) ⇌ ATP + 4-amino-5-hydroxymethyl-2-methylpyrimidine  (intracellular)
   Genes: BMA1577 or BMA2000

5. R03472
   4-amino-5-hydroxymethyl-2-methylpyrimidine ⇌ 5-amino-1-(5-phosphonato-D-ribosyl)imidazol-3-ium  (intracellular)
   Genes: BMA3090

6. 2-methyl-4-amino-5-hydroxymethylpyrimidine-diphosphate:4-methyl-5-(2-phosphoethyl)-thiazole 2-methyl-4-aminopyridine-5-methenyltransferase, EC 2.5.1.3
   H(+) + 2-Methyl-4-amino-5-hydroxymethylpyrimidine diphosphate + 4-methyl-5-(2-phosphonatooxyethyl)thiazole(2-) ⇌ diphosphate(3-) + thiamine(1+) monophosphate(2-)  (intracellular)
   Genes: BMA2727 or BMAA0287

7. ATP:thiamin-phosphate phosphotransferase, EC 2.7.4.16
   ATP + thiamine(1+) monophosphate(2-) ⇌ ADP + Thiamine diphosphate  (intracellular)
   Genes: BMA2478

8. Thiamin diphosphate phosphohydrolase, EC 3.6.1.15
   H2O + Thiamine diphosphate ⇌ H(+) + thiamine(1+) monophosphate(2-) + phosphate  (intracellular)
   Genes: BMA2478

9. 1-Deoxy-D-xylulose-5-phosphate pyruvate-lyase (carboxylating), EC 2.2.1.7
   H(+) + pyruvate + D-glyceraldehyde 3-phosphate ⇌ CO(2) + 1-deoxy-D-xylulose 5-phosphate(2-)  (intracellular)
   Genes: BMAA0330

Subsystem: Thiamine metabolism